Bisphenol degradation in Staphylococcus aureus (strain bovine RF122 / ET3-1)
Subsystem of Path2Models BMID000000140216, a genome-scale metabolic model of Staphylococcus aureus (strain bovine RF122 / ET3-1). It holds 2 reactions and 1 gene.
The model assigns no subsystems; reactions are grouped by the KEGG pathway of their KEGG reaction, so a group may be only a fragment of its pathway. Arrows are two-way because the pipeline did not curate directions.

1. R06884 (MNXR16965_i), EC 1.14.13.-
   H2O + 2,2-bis(4-hydroxyphenyl)-1-propanol + NAD(+) <=> H(+) + NADH(2-) + bisphenol A + dioxygen  (intracellular)
   Genes: SAB2181c
   KEGG R06884

2. R06890 (MNXR16971_i), EC 1.14.13.-
   H2O + NADP(+) + 4-(1-hydroxyethyl)phenol <=> H(+) + dioxygen + NADPH + 4-ethylphenol  (intracellular)
   Genes: SAB2181c
   KEGG R06890